One subsystem of EMBL GEMs Prevotella multisaccharivorax DSM 17128, a genome-scale metabolic model of Prevotella multisaccharivorax DSM 17128: 3 reactions and 2 genes.
The model file names no subsystems; reactions are grouped by the subsystem or pathway that their identifiers have in BiGG, VMH, KEGG or MetaCyc, so a group may be only a fragment of its pathway.

- ATP + CoA + Hexadecanoate (n-C16:0) -> AMP + Palmitoyl-CoA (n-C16:0CoA) + Diphosphate in the cytosol. Fatty acid  CoA ligase  hexadecanoate (EC 6.2.1.3), encoded by WP_007572416.1 or WP_007572715.1.
- ATP + CoA + Hexadecenoate (n-C16:1) -> AMP + Hexadecenoyl-CoA (n-C16:1CoA) + Diphosphate in the cytosol. Fatty acid  CoA ligase  hexadecenoate, encoded by WP_007572416.1.
- ATP + CoA + Octadecenoate (n-C18:1) -> AMP + Octadecenoyl-CoA (n-C18:1CoA) + Diphosphate in the cytosol. Fatty acid  CoA ligase  octadecenoate, encoded by WP_007572416.1.

Genes: WP_007572416.1, WP_007572715.1

Subsystem: Fatty acid activation